Transport in Pseudoflavonifractor sp. An176
Subsystem of 1965572.0 (lanl/friendlyNets), a genome-scale metabolic model of Pseudoflavonifractor sp. An176. It holds 102 reactions and 70 genes.
The model file names no subsystems; reactions are grouped by the subsystem or pathway that their identifiers have in BiGG, VMH, KEGG or MetaCyc, so a group may be only a fragment of its pathway.

reaction | equation | compartment | EC | gene rule | PMID
D-galactose transport via ABC system | Galactose [extracellular space] + H2O [cytosol] + ATP [cytosol] -> Galactose [cytosol] + ADP [cytosol] + Phosphate [cytosol] + H+ [cytosol] | several | - | WP_087228820.1 or WP_087228823.1 or WP_087228817.1 | -
L-methionine R-oxide transport via ABC system | L-methionine R-oxide [extracellular space] + H2O [cytosol] + ATP [cytosol] -> L-methionine R-oxide [cytosol] + ADP [cytosol] + Phosphate [cytosol] + H+ [cytosol] | several | - | WP_087232820.1 and WP_087232736.1 | -
Lead (Pb+2) ABC transporter | Pb [cytosol] + H2O [cytosol] + ATP [cytosol] -> Pb [extracellular space] + ADP [cytosol] + Phosphate [cytosol] + H+ [cytosol] | several | - | WP_087229003.1 or WP_087232797.1 or WP_087233994.1 or WP_087229144.1 | -
oligopeptide-transporting ATPase | L-alanylglycine [extracellular space] + H2O [cytosol] + ATP [cytosol] -> L-alanylglycine [cytosol] + ADP [cytosol] + Phosphate [cytosol] + H+ [cytosol] | several | 3.6.3.23, 3.A.1.5.- | WP_242954907.1 | -
Dipeptide transport via ABC system (ala-thr) | ala-L-Thr-L [extracellular space] + H2O [cytosol] + ATP [cytosol] -> ala-L-Thr-L [cytosol] + ADP [cytosol] + Phosphate [cytosol] + H+ [cytosol] | several | 3.A.1.5.- | WP_242954907.1 | -
phosphate ABC transporter permease protein | PPi [cytosol] + H+ [cytosol] -> PPi [extracellular space] + H+ [extracellular space] | several | - | WP_087231196.1 | -
Dipeptide transport via ABC system (ala-glu) | ala-L-glu-L [extracellular space] + H2O [cytosol] + ATP [cytosol] -> ala-L-glu-L [cytosol] + ADP [cytosol] + Phosphate [cytosol] + H+ [cytosol] | several | 3.A.1.5.- | WP_242954907.1 | -
salicin transport via PEP:Pyr PTS | Phosphoenolpyruvate [cytosol] + Salicin [extracellular space] <-> Salicin-6P [cytosol] + Pyruvate [cytosol] | several | - | WP_087230095.1 and WP_087230092.1 | -
D-glucosamine transport via PEP:Pyr PTS | GLUM [extracellular space] + Phosphoenolpyruvate [cytosol] <-> D-Glucosamine phosphate [cytosol] + Pyruvate [cytosol] | several | - | WP_087230095.1 | -
D-fructose transport via PEP:Pyr PTS | D-Fructose [extracellular space] + Phosphoenolpyruvate [cytosol] <-> D-fructose-1-phosphate [cytosol] + Pyruvate [cytosol] | several | - | WP_087230095.1 | -
mannitol transport via PEP:Pyr PTS | D-Mannitol [extracellular space] + Phosphoenolpyruvate [cytosol] <-> D-mannitol-1-phosphate [cytosol] + Pyruvate [cytosol] | several | - | WP_087230095.1 | -
maltose transport via PEP:Pyr PTS | Maltose [extracellular space] + Phosphoenolpyruvate [cytosol] <-> maltose-6-phosphate [cytosol] + Pyruvate [cytosol] | several | - | WP_087230095.1 | -
sucrose transport via PEP:Pyr PTS | Sucrose [extracellular space] + Phosphoenolpyruvate [cytosol] <-> 6-Phosphosucrose [cytosol] + Pyruvate [cytosol] | several | - | WP_087230095.1 or WP_087234205.1 or WP_087234205.1 | -
Galactitol transport via PEP:Pyr PTS | Dulcose [extracellular space] + Phosphoenolpyruvate [cytosol] <-> Galactitol 1-phosphate [cytosol] + Pyruvate [cytosol] | several | - | WP_087230095.1 | -
N-Acetyl-D-glucosamine transport via PEP:Pyr PTS | N-Acetyl-D-glucosamine [extracellular space] + Phosphoenolpyruvate [cytosol] <-> Pyruvate [cytosol] + N-Acetyl-D-glucosamine 6-phosphate [cytosol] | several | - | WP_087230095.1 | -
arbutin transport via PEP:Pyr PTS | Ursin [extracellular space] + Phosphoenolpyruvate [cytosol] <-> Arbutin-6P [cytosol] + Pyruvate [cytosol] | several | - | WP_087230095.1 and WP_087230092.1 | -
D-sorbitol transport via PEP:Pyr PTS (periplasm) | Sorbitol [extracellular space] + Phosphoenolpyruvate [cytosol] <-> Sorbitol 6-phosphate [cytosol] + Pyruvate [cytosol] | several | - | WP_087230095.1 | -
D-mannose transport via PEP:Pyr PTS | D-Mannose [extracellular space] + Phosphoenolpyruvate [cytosol] <-> D-mannose-6-phosphate [cytosol] + Pyruvate [cytosol] | several | - | WP_087230095.1 | -
D-glucose transport via PEP:Pyr PTS | D-Glucose [extracellular space] + Phosphoenolpyruvate [cytosol] <-> Pyruvate [cytosol] + D-glucose-6-phosphate [cytosol] | several | - | WP_087230097.1 or WP_087231177.1 or WP_087234000.1 or WP_087230095.1 | -
trehalose transport via PEP:Pyr PTS | TRHL [extracellular space] + Phosphoenolpyruvate [cytosol] <-> Pyruvate [cytosol] + Trehalose 6-phosphate [cytosol] | several | - | WP_087230095.1 or WP_087232444.1 or WP_087232444.1 | -
Cadmium-translocating P-type ATPase | Cd2+ [cytosol] + H2O [cytosol] + ATP [cytosol] -> Cd2+ [extracellular space] + ADP [cytosol] + Phosphate [cytosol] + H+ [cytosol] | several | 3.6.3.3, 3.6.3.46, 3.A.3.-.- | WP_087229003.1 or WP_087232797.1 or WP_087233994.1 or WP_087229144.1 | -
nonpolar-amino-acid-transporting ATPase | L-Leucine [extracellular space] + H2O [cytosol] + ATP [cytosol] -> L-Leucine [cytosol] + ADP [cytosol] + Phosphate [cytosol] + H+ [cytosol] | several | 3.6.3.22 | WP_087232669.1 or WP_087232672.1 or WP_087232659.1 or WP_087232665.1 or WP_242954919.1 | -
Branched chain amino acid:H+ symporter (Leucine) | H+ [extracellular space] + L-Leucine [extracellular space] <-> H+ [cytosol] + L-Leucine [cytosol] | several | - | WP_087234454.1 or WP_087234452.1 | -
chromate transport out via proton antiport | chromate [cytosol] + H+ [extracellular space] <-> chromate [extracellular space] + H+ [cytosol] | several | 2.A.51.-.- | WP_087234175.1 | -
oligopeptide-transporting ATPase | Cys-Gly [extracellular space] + H2O [cytosol] + ATP [cytosol] -> Cys-Gly [cytosol] + ADP [cytosol] + Phosphate [cytosol] + H+ [cytosol] | several | 3.6.3.23, 3.A.1.5.- | WP_087232554.1 or WP_087232458.1 or WP_087231826.1 or WP_242954907.1 or WP_242954915.1 | -
arginine/ornithine antiporter (periplasm) | L-Arginine [extracellular space] + Ornithine [cytosol] <-> Ornithine [extracellular space] + L-Arginine [cytosol] | several | - | WP_087233100.1 | -
potassium irreversible transport via proton symporter | K+ [extracellular space] + H+ [extracellular space] <-> K+ [cytosol] + H+ [cytosol] | several | 2.A.37.-.- | WP_087232502.1 | -
oligopeptide-transporting ATPase | Gly-Met [extracellular space] + H2O [cytosol] + ATP [cytosol] -> Gly-Met [cytosol] + ADP [cytosol] + Phosphate [cytosol] + H+ [cytosol] | several | 3.6.3.23, 3.A.1.5.- | WP_242954907.1 | -
phosphate-transporting ATPase | Phosphate [extracellular space] + H2O [cytosol] + ATP [cytosol] -> ADP [cytosol] + 2 Phosphate [cytosol] + H+ [cytosol] | several | 3.6.3.27, 3.A.1.7.-, 7.3.2.1 | WP_087230833.1 or WP_204221506.1 or WP_087232764.1 or WP_087232560.1 or WP_087233666.1 or WP_087231099.1 or WP_087232767.1 or WP_087232770.1 | -
nonpolar-amino-acid-transporting ATPase | L-Methionine [extracellular space] + H2O [cytosol] + ATP [cytosol] -> L-Methionine [cytosol] + ADP [cytosol] + Phosphate [cytosol] + H+ [cytosol] | several | 3.6.3.22 | WP_087232739.1 or (WP_087232820.1 and WP_087232736.1) | -
cytochrome oxidase bo3 (ubiquinol-8: 2.5 protons) | 0.5 O2 [cytosol] + 2.5 H+ [cytosol] + Ubiquinol-8 [cytosol] -> H2O [cytosol] + 2.5 H+ [extracellular space] + Ubiquinone-8 [cytosol] | several | - | WP_087229407.1 | -
oligopeptide-transporting ATPase | ala-L-asp-L [extracellular space] + H2O [cytosol] + ATP [cytosol] -> ala-L-asp-L [cytosol] + ADP [cytosol] + Phosphate [cytosol] + H+ [cytosol] | several | 3.6.3.23, 3.A.1.5.- | WP_242954907.1 | -
Branched chain amino acid:H+ symporter (Isoleucine) | L-Isoleucine [extracellular space] + H+ [extracellular space] <-> H+ [cytosol] + L-Isoleucine [cytosol] | several | - | WP_087234454.1 or WP_087234452.1 | -
ATP phosphohydrolase (taurine-importing) | Taurine [extracellular space] + H2O [cytosol] + ATP [cytosol] -> Taurine [cytosol] + ADP [cytosol] + Phosphate [cytosol] + H+ [cytosol] | several | 3.6.3.36, 3.A.1.17.- | WP_242954934.1 | -
Gly-Phe ABC transporters | Gly-Phe [extracellular space] + H2O [cytosol] + ATP [cytosol] -> ADP [cytosol] + Phosphate [cytosol] + H+ [cytosol] + Gly-Phe [cytosol] | several | 3.A.1.5.- | WP_242954907.1 | -
spermidine transport via ABC system | Spermidine [extracellular space] + H2O [cytosol] + ATP [cytosol] -> Spermidine [cytosol] + ADP [cytosol] + Phosphate [cytosol] + H+ [cytosol] | several | 3.6.3.31 | WP_087228990.1 or WP_087228983.1 or WP_087228993.1 or WP_087228986.1 | -
ferrichrome transport via ABC system | Ferrichrome [extracellular space] + H2O [cytosol] + ATP [cytosol] -> Ferrichrome [cytosol] + ADP [cytosol] + Phosphate [cytosol] + H+ [cytosol] | several | - | WP_204221508.1 and WP_087232803.1 and WP_143482360.1 | -
D-methionine transport via ABC system | D-Methionine [extracellular space] + H2O [cytosol] + ATP [cytosol] -> D-Methionine [cytosol] + ADP [cytosol] + Phosphate [cytosol] + H+ [cytosol] | several | 7.4.2.j | WP_087232820.1 and WP_087232736.1 | -
Gly-Cys ABC transporters | Gly-Cys [extracellular space] + H2O [cytosol] + ATP [cytosol] -> ADP [cytosol] + Phosphate [cytosol] + H+ [cytosol] + Gly-Cys [cytosol] | several | 3.A.1.5.- | WP_087229565.1 or WP_087229569.1 or WP_242954907.1 | -
putrescine transport via ABC system | Putrescine [extracellular space] + H2O [cytosol] + ATP [cytosol] -> Putrescine [cytosol] + ADP [cytosol] + Phosphate [cytosol] + H+ [cytosol] | several | 3.6.3.31 | WP_087228990.1 or WP_087228983.1 or WP_087228993.1 or WP_087228986.1 | -
Xanthine ion-coupled transport | XAN [extracellular space] + H+ [extracellular space] <-> H+ [cytosol] + XAN [cytosol] | several | 2.A.40.-.- | WP_087232566.1 | -
oligopeptide-transporting ATPase | Gly-Gln [extracellular space] + H2O [cytosol] + ATP [cytosol] -> ADP [cytosol] + Phosphate [cytosol] + H+ [cytosol] + Gly-Gln [cytosol] | several | 3.6.3.23, 3.A.1.5.- | WP_242954907.1 | -
allantoin transport in via proton symport | Allantoin [extracellular space] + H+ [extracellular space] <-> Allantoin [cytosol] + H+ [cytosol] | several | - | WP_087230924.1 | -
riboflavin transport in via proton symport | Riboflavin [extracellular space] + H+ [extracellular space] <-> H+ [cytosol] + Riboflavin [cytosol] | several | - | WP_087232203.1 | -
cytosine transport in via proton symport | Cytosine [extracellular space] + H+ [extracellular space] <-> H+ [cytosol] + Cytosine [cytosol] | several | - | WP_087230924.1 | -
glycine transport in via sodium symport (periplasm) | Glycine [extracellular space] + Na+ [extracellular space] <-> Na+ [cytosol] + Glycine [cytosol] | several | - | WP_087230600.1 | -
Thiamine transporter | Thiamin [extracellular space] + H+ [extracellular space] <-> Thiamin [cytosol] + H+ [cytosol] | several | - | WP_087230924.1 | -
iron (II) transport via diffusion (extracellular to periplasm) | Fe2+ [cytosol] <-> Fe2+ [extracellular space] | several | - | WP_087232787.1 or WP_143482381.1 or WP_087233996.1 or WP_275532684.1 | -
Inorganic phosphate transporter | Phosphate [cytosol] + H+ [cytosol] -> Phosphate [extracellular space] + H+ [extracellular space] | several | 2.A.20.-.- | WP_087231196.1 | -
Gly-Try ABC transporters | Gly-Tyr [extracellular space] + H2O [cytosol] + ATP [cytosol] -> ADP [cytosol] + Phosphate [cytosol] + H+ [cytosol] + Gly-Tyr [cytosol] | several | 3.A.1.5.- | WP_242954907.1 | -
cobalt (Co+2) transport via diffusion (extracellular to periplasm) | Co2+ [cytosol] <-> Co2+ [extracellular space] | several | - | WP_204210545.1 | -
L-methionine S-oxide transport via ABC system | L-Methionine S-oxide [extracellular space] + H2O [cytosol] + ATP [cytosol] -> L-Methionine S-oxide [cytosol] + ADP [cytosol] + Phosphate [cytosol] + H+ [cytosol] | several | - | WP_087232820.1 and WP_087232736.1 | -
Mercury (Hg+2) ABC transporter (periplasm) | Hg2+ [cytosol] + H2O [cytosol] + ATP [cytosol] -> Hg2+ [extracellular space] + ADP [cytosol] + Phosphate [cytosol] + H+ [cytosol] | several | - | WP_087229003.1 or WP_087232797.1 or WP_087233994.1 or WP_087229144.1 | -
oligopeptide-transporting ATPase | Ala-Leu [extracellular space] + H2O [cytosol] + ATP [cytosol] -> ADP [cytosol] + Phosphate [cytosol] + H+ [cytosol] + Ala-Leu [cytosol] | several | 3.6.3.23, 3.A.1.5.- | WP_242954907.1 | -
nitrate-transporting ATPase | Nitrate [extracellular space] + H2O [cytosol] + ATP [cytosol] -> Nitrate [cytosol] + ADP [cytosol] + Phosphate [cytosol] + H+ [cytosol] | several | 3.6.3.26, 7.3.2.e | WP_242954934.1 | -
oligopeptide-transporting ATPase | gly-asp-L [extracellular space] + H2O [cytosol] + ATP [cytosol] -> ADP [cytosol] + Phosphate [cytosol] + H+ [cytosol] + gly-asp-L [cytosol] | several | 3.6.3.23 | WP_242954907.1 | -
phosphate transport in/out via three Na+ symporter | Phosphate [extracellular space] + 3 Na+ [extracellular space] <-> Phosphate [cytosol] + 3 Na+ [cytosol] | several | 2.A.58.-.- | WP_087233761.1 | -
Dipeptide transport via ABC system (gly-pro-L) | gly-pro-L [extracellular space] + H2O [cytosol] + ATP [cytosol] -> ADP [cytosol] + Phosphate [cytosol] + H+ [cytosol] + gly-pro-L [cytosol] | several | 3.A.1.5.- | WP_242954907.1 | -
sulfate transport in via proton symport | Sulfate [extracellular space] + H+ [extracellular space] <-> Sulfate [cytosol] + H+ [cytosol] | several | 2.A.53.-.- | WP_158096768.1 | -
Gly-Leu ABC transporters | Gly-Leu [extracellular space] + H2O [cytosol] + ATP [cytosol] -> ADP [cytosol] + Phosphate [cytosol] + H+ [cytosol] + Gly-Leu [cytosol] | several | 3.A.1.5.- | WP_242954907.1 | -
nonpolar-amino-acid-transporting ATPase | H2O [cytosol] + ATP [cytosol] + L-Isoleucine [extracellular space] -> ADP [cytosol] + Phosphate [cytosol] + H+ [cytosol] + L-Isoleucine [cytosol] | several | 3.6.3.22 | WP_087232669.1 or WP_087232672.1 or WP_087232659.1 or WP_087232665.1 or WP_242954919.1 | -
Biotin ABC transporter | BIOT [extracellular space] + H2O [cytosol] + ATP [cytosol] -> ADP [cytosol] + Phosphate [cytosol] + H+ [cytosol] + BIOT [cytosol] | several | - | WP_087232515.1 | -
potassium transport out via proton antiport | H+ [extracellular space] + K+ [cytosol] <-> H+ [cytosol] + K+ [extracellular space] | several | 2.A.37.-.- | WP_087232499.1 | -
Dipeptide transport via ABC system (gly-glu) | gly-glu-L [extracellular space] + H2O [cytosol] + ATP [cytosol] -> ADP [cytosol] + Phosphate [cytosol] + H+ [cytosol] + gly-glu-L [cytosol] | several | - | WP_242954907.1 | -
L-valine transport in via proton symport | L-Valine [extracellular space] + H+ [extracellular space] <-> H+ [cytosol] + L-Valine [cytosol] | several | - | WP_087234454.1 or WP_087234452.1 | -
oligopeptide-transporting ATPase | Ala-Gln [extracellular space] + H2O [cytosol] + ATP [cytosol] -> ADP [cytosol] + Phosphate [cytosol] + H+ [cytosol] + Ala-Gln [cytosol] | several | 3.6.3.23, 3.A.1.5.- | WP_242954907.1 | -
Uracil permease | Uracil [extracellular space] + H+ [extracellular space] <-> H+ [cytosol] + Uracil [cytosol] | several | 2.A.40.-.- | WP_242954857.1 or WP_087230924.1 | -
Dipeptide transport via ABC system (met-ala) | met-L-ala-L [extracellular space] + H2O [cytosol] + ATP [cytosol] -> ADP [cytosol] + Phosphate [cytosol] + H+ [cytosol] + met-L-ala-L [cytosol] | several | 3.A.1.5.- | WP_242954907.1 | -
nonpolar-amino-acid-transporting ATPase | H2O [cytosol] + ATP [cytosol] + L-Valine [extracellular space] -> ADP [cytosol] + Phosphate [cytosol] + H+ [cytosol] + L-Valine [cytosol] | several | 3.6.3.22 | WP_087232669.1 or WP_087232672.1 or WP_087232659.1 or WP_087232665.1 or WP_242954919.1 | -
Dipeptide transport via ABC system (gly-asn) | gly-asn-L [extracellular space] + H2O [cytosol] + ATP [cytosol] -> gly-asn-L [cytosol] + ADP [cytosol] + Phosphate [cytosol] + H+ [cytosol] | several | 3.A.1.5.- | WP_242954907.1 | -
Potassium uptake | K+ [extracellular space] <-> K+ [cytosol] | several | 1.A.1.-.- | WP_087228595.1 | -
oligopeptide-transporting ATPase | Ala-His [extracellular space] + H2O [cytosol] + ATP [cytosol] -> ADP [cytosol] + Phosphate [cytosol] + H+ [cytosol] + Ala-His [cytosol] | several | 3.6.3.23, 3.A.1.5.- | WP_242954907.1 | -
thiamine transport via ABC system | H2O [cytosol] + ATP [cytosol] + Thiamin [extracellular space] -> ADP [cytosol] + Phosphate [cytosol] + H+ [cytosol] + Thiamin [cytosol] | several | 7.6.2.p | WP_087232095.1 or WP_087232089.1 or WP_087369414.1 | -
D-alanyl-D-alanine (DalaDala) transport via ABC system (periplasm) | Ala-Ala [extracellular space] + H2O [cytosol] + ATP [cytosol] -> ADP [cytosol] + Phosphate [cytosol] + H+ [cytosol] + Ala-Ala [cytosol] | several | 3.6.3.23 | WP_087232554.1 or WP_087232458.1 or WP_087231826.1 or WP_242954915.1 | -
H2Ot5 | H2O [cytosol] -> H2O [extracellular space] | several | - | - | -
ATP phosphohydrolase (ferric-ion-transporting) | fe3 [extracellular space] + H2O [cytosol] + ATP [cytosol] -> fe3 [cytosol] + ADP [cytosol] + Phosphate [cytosol] + H+ [cytosol] | several | 3.6.3.30, 7.2.2.e | - | -
O2 transport via diffusion | O2 [extracellular space] <-> O2 [cytosol] | several | - | - | -
CO2 transporter via diffusion | CO2 [extracellular space] <-> CO2 [cytosol] | several | - | - | -
CoA transporter | CoA [extracellular space] -> CoA [cytosol] | several | - | - | -
calcium transport in/out via proton antiporter | Ca2+ [extracellular space] + H+ [cytosol] -> Ca2+ [cytosol] + H+ [extracellular space] | several | 2.A.19.-.- | - | -
NMN permease (periplasm) | Nicotinamide ribonucleotide [extracellular space] -> Nicotinamide ribonucleotide [cytosol] | several | - | - | -
Transport of 7,8-diaminononanoate, extracellular | 7-8-Diaminononanoate [cytosol] + H+ [cytosol] -> H+ [extracellular space] + 7-8-Diaminononanoate [extracellular space] | several | - | - | -
NADH dehydrogenase (demethylmenaquinone-8 & 2.8 protons) | NAD [cytosol] + 2.8 H+ [extracellular space] + 2-Demethylmenaquinol 8 [cytosol] -> NADH [cytosol] + 3.8 H+ [cytosol] + 2-Demethylmenaquinone 8 [cytosol] | several | 1.6.5.3 | - | -
dTTP reversible uniport | TTP [extracellular space] -> TTP [cytosol] | several | - | - | -
Heme transport via ABC system | H2O [cytosol] + ATP [cytosol] + Heme [extracellular space] -> ADP [cytosol] + Phosphate [cytosol] + Heme [cytosol] + H+ [cytosol] | several | - | - | -
L-lysine transport in via proton symport (periplasm) | L-Lysine [extracellular space] + H+ [extracellular space] -> L-Lysine [cytosol] + H+ [cytosol] | several | - | - | -
ZN2t4 | Zn2+ [extracellular space] + H+ [cytosol] + K+ [cytosol] -> Zn2+ [cytosol] + H+ [extracellular space] + K+ [extracellular space] | several | - | - | -
L-tryptophan transport in via proton symport | L-Tryptophan [extracellular space] + H+ [extracellular space] -> L-Tryptophan [cytosol] + H+ [cytosol] | several | 2.A.3.1.- | - | -
NADP transporter | NADP [extracellular space] -> NADP [cytosol] | several | - | - | -
manganese transport in via proton symport | Mn2+ [extracellular space] + H+ [extracellular space] -> Mn2+ [cytosol] + H+ [cytosol] | several | 2.A.55.-.- | - | -
Transport of 8-amino-7-oxononanoate, extracellular | H+ [extracellular space] + 8-Amino-7-oxononanoate [extracellular space] -> H+ [cytosol] + 8-Amino-7-oxononanoate [cytosol] | several | - | - | -
folate transport via proton simport | H+ [extracellular space] + Folate [extracellular space] -> H+ [cytosol] + Folate [cytosol] | several | - | - | -
1,2 diacylglycerol transport via flipping (periplasm to cytoplasm, n-C18:0) | 1,2-Diacyl-sn-glycerol dioctadecanoyl [extracellular space] -> 1,2-Diacyl-sn-glycerol dioctadecanoyl [cytosol] | several | - | - | -
Chloride/proton antiport | H+ [cytosol] + 2 Cl- [extracellular space] -> H+ [extracellular space] + 2 Cl- [cytosol] | several | - | - | -
TRANS-RXNBWI-115525 | H+ [cytosol] + fe3 [extracellular space] -> H+ [extracellular space] + fe3 [cytosol] | several | - | - | -
Copper transport via ABC system | Cu2+ [extracellular space] + H2O [cytosol] + ATP [cytosol] -> Cu2+ [cytosol] + ADP [cytosol] + Phosphate [cytosol] + H+ [cytosol] | several | - | WP_087229003.1 or WP_087232797.1 or WP_087233994.1 or WP_087229144.1 | -
Copper-transporting ATPase | H2O [cytosol] + ATP [cytosol] + Cu2+ [cytosol] -> ADP [cytosol] + Phosphate [cytosol] + Cu2+ [extracellular space] + H+ [cytosol] | several | 3.6.3.-, 3.6.3.4, 3.A.3.-.- | WP_087229003.1 or WP_087232797.1 or WP_087233994.1 or WP_087229144.1 | -
magnesium transport in/out via permease (no H+) | Mg [cytosol] <-> Mg [extracellular space] | several | 1.A.35.-.- | WP_204210545.1 | -
Mg2+-importing ATPase | H2O [cytosol] + ATP [cytosol] + Mg [extracellular space] -> ADP [cytosol] + Phosphate [cytosol] + H+ [cytosol] + Mg [cytosol] | several | 3.6.3.2, 7.2.2.m | - | -
magnesium (Mg+2) transport in/out via proton antiport (periplasm) | 2 H+ [cytosol] + Mg [extracellular space] -> 2 H+ [extracellular space] + Mg [cytosol] | several | - | - | -
cytochrome-aa oxidase (2 protons translocated) | cytochrome-aa-red [cytosol] + 0.5 O2 [cytosol] + 4 H+ [cytosol] -> cytochrome-aa-ox [cytosol] + H2O [cytosol] + 2 H+ [extracellular space] | several | - | - | -
cytochrome-aa reductase (menaquinol: 2 protons) | Menaquinol 8 [cytosol] + cytochrome-aa-ox [cytosol] -> 2 H+ [extracellular space] + Menaquinone 8 [cytosol] + cytochrome-aa-red [cytosol] | several | - | - | -